One subsystem of Path2Models BMID000000140545, a genome-scale metabolic model of Haloferax volcanii (strain ATCC 29605 / DSM 3757 / JCM 8879 / NBRC 14742 / NCIMB 2012 / VKM B-1768 / DS2): 29 reactions and 53 genes.
The model assigns no subsystems; reactions are grouped by the KEGG pathway of their KEGG reaction, so a group may be only a fragment of its pathway. Arrows are two-way because the pipeline did not curate directions.

1. 5-phosphoribosylamine:diphosphate phospho-alpha-D-ribosyltransferase (glutamate-amidating), EC 2.4.2.14
   H2O + L-glutamine zwitterion + 5-phosphoribosyl diphosphate <-> diphosphate(3-) + 5-phosphonato-D-ribosylaminium(1-) + L-glutamate  (intracellular)
   Genes: purF [HVO_2721] or MetaCyc_GCOK_2725_MONOMER

2. hydrogen-carbonate:L-glutamine amido-ligase (ADP-forming, carbamate-phosphorylating), EC 6.3.5.5
   H2O + 2 ATP + L-glutamine zwitterion + bicarbonate <-> 2 H(+) + carbamoyl phosphate(2-) + 2 ADP + L-glutamate + phosphate  (intracellular)
   Genes: carB [HVO_2361] or carA [HVO_2508] or MetaCyc_GCOK_2364_MONOMER or MetaCyc_GCOK_2511_MONOMER

3. carbamoyl-phosphate:L-aspartate carbamoyltransferase, EC 2.1.3.2
   H(+) + N-carbamoyl-L-aspartate(2-) + phosphate <-> carbamoyl phosphate(2-) + L-aspartate(1-)  (intracellular)
   Genes: pyrB [HVO_1454] or pyrI [HVO_1455] or MetaCyc_GCOK_1459_MONOMER or MetaCyc_GCOK_1458_MONOMER

4. IMP:L-aspartate ligase (GDP-forming), EC 6.3.4.4
   H(+) + IMP(2-) + L-aspartate(1-) + GTP <-> 2 H(+) + GDP(2-) + N(6)-(1,2-dicarboxylatoethyl)-AMP(4-) + phosphate  (intracellular)
   Genes: HVO_RS10140 [HVO_1132] or MetaCyc_GCOK_1136_MONOMER

5. N6-(1,2-dicarboxyethyl)AMP AMP-lyase (fumarate-forming), EC 4.3.2.2
   AMP + fumarate(2-) <-> N(6)-(1,2-dicarboxylatoethyl)-AMP(4-)  (intracellular)
   Genes: purB [HVO_1084] or MetaCyc_GCOK_1088_MONOMER

6. L-aspartate:L-glutamine amido-ligase (AMP-forming), EC 6.3.5.4
   H2O + ATP + L-glutamine zwitterion + L-aspartate(1-) <-> H(+) + diphosphate(3-) + AMP + L-asparagine zwitterion + L-glutamate  (intracellular)
   Genes: HVO_RS09735 [HVO_1050] or HVO_RS02750 [HVO_A0200] or HVO_RS03205 [HVO_A0302] or gltB [HVO_0869] or MetaCyc_GCOK_3221_MONOMER or MetaCyc_GCOK_1054_MONOMER

7. L-Asparagine amidohydrolase, EC 3.5.1.1, 3.5.1.38, 3.5.5.4
   NH4(+) + L-aspartate(1-) <-> L-asparagine zwitterion + H2O  (intracellular)
   Genes: HVO_RS03205 [HVO_A0302] or HVO_RS09735 [HVO_1050] or HVO_RS02750 [HVO_A0200] or MetaCyc_GCOK_3326_MONOMER or MetaCyc_GCOK_2593_MONOMER

8. L-aspartate:ammonia ligase (AMP-forming), EC 6.3.1.1, 6.3.5.4
   H(+) + diphosphate(3-) + AMP + L-asparagine zwitterion <-> NH4(+) + ATP + L-aspartate(1-)  (intracellular)
   Genes: HVO_RS09735 [HVO_1050] or HVO_RS02750 [HVO_A0200] or HVO_RS03205 [HVO_A0302] or MetaCyc_GCOK_3221_MONOMER or MetaCyc_GCOK_1054_MONOMER

9. aspartate racemase, EC 5.1.1.13
   D-aspartate(1-) <-> L-aspartate(1-)  (intracellular)
   Genes: HVO_RS00900 [HVO_B0183] or MetaCyc_GCOK_3840_MONOMER

10. L-Aspartic acid:oxygen oxidoreductase (deaminating), EC 1.4.3.15, 1.4.3.16, 1.4.3.2
   H2O + dioxygen + L-aspartate(1-) <-> NH4(+) + hydrogen peroxide + oxaloacetate  (intracellular)
   Genes: HVO_RS17160 [HVO_2580]

11. L-glutamate:NAD+ oxidoreductase (deaminating), EC 1.4.1.2, 1.4.1.3, 1.4.1.4
   H2O + NAD(+) + L-glutamate <-> H(+) + NADH(2-) + NH4(+) + 2-oxoglutarate  (intracellular)
   Genes: gdhB [HVO_1451] or HVO_RS11715 [HVO_1453] or gdhB [HVO_B0266] or gltB [HVO_0869] or HVO_RS09360 [HVO_0973] or HVO_RS12410 [HVO_1604]

12. L-Aspartate:2-oxoglutarate aminotransferase, EC 2.6.1.1
   oxaloacetate + L-glutamate <-> 2-oxoglutarate + L-aspartate(1-)  (intracellular)
   Genes: HVO_RS09360 [HVO_0973] or HVO_RS12410 [HVO_1604]

13. L-Glutamate:NADP+ oxidoreductase (transaminating), EC 1.4.1.13
   H(+) + 2-oxoglutarate + L-glutamine zwitterion + NADPH <-> NADP(+) + 2 L-glutamate  (intracellular)
   Genes: gltB [HVO_0869] or HVO_RS09360 [HVO_0973] or gdhB [HVO_1451] or HVO_RS11715 [HVO_1453] or HVO_RS12410 [HVO_1604] or gdhB [HVO_B0266] or HVO_RS09735 [HVO_1050] or HVO_RS02750 [HVO_A0200] or MetaCyc_GCOK_874_MONOMER

14. L-glutamate:NAD+ oxidoreductase (transaminating), EC 1.4.1.14
   H(+) + NADH(2-) + 2-oxoglutarate + L-glutamine zwitterion <-> NAD(+) + 2 L-glutamate  (intracellular)
   Genes: gltB [HVO_0869] or HVO_RS09360 [HVO_0973] or gdhB [HVO_1451] or HVO_RS11715 [HVO_1453] or HVO_RS12410 [HVO_1604] or gdhB [HVO_B0266] or HVO_RS09735 [HVO_1050] or HVO_RS02750 [HVO_A0200]

15. L-Glutamate:NADP+ oxidoreductase (deaminating), EC 1.4.1.13, 1.4.1.2, 1.4.1.3, 1.4.1.4
   H2O + NADP(+) + L-glutamate <-> H(+) + NH4(+) + 2-oxoglutarate + NADPH  (intracellular)
   Genes: gdhB [HVO_1451] or HVO_RS11715 [HVO_1453] or gdhB [HVO_B0266] or gltB [HVO_0869] or HVO_RS09360 [HVO_0973] or HVO_RS12410 [HVO_1604] or MetaCyc_GCOK_874_MONOMER or MetaCyc_GCOK_3921_MONOMER or MetaCyc_GCOK_1455_MONOMER or MetaCyc_GCOK_1457_MONOMER

16. 4-aminobutanoate:2-oxoglutarate aminotransferase, EC 2.6.1.19
   4-oxobutanoate + L-glutamate <-> 4-aminobutanoate + 2-oxoglutarate  (intracellular)
   Genes: HVO_RS14755 [HVO_2091] or HVO_RS18580 [HVO_2871] or HVO_RS00335 [HVO_B0070] or MetaCyc_GCOK_3912_MONOMER or MetaCyc_GCOK_3916_MONOMER or MetaCyc_GCOK_3330_MONOMER or MetaCyc_GCOK_2092_MONOMER or MetaCyc_GCOK_2877_MONOMER

17. 4-aminobutyrate transaminase (pyruvate dependent), EC 2.6.1.-, 2.6.1.96
   4-oxobutanoate + L-alanine zwitterion <-> 4-aminobutanoate + pyruvate  (intracellular)
   Genes: HVO_RS14755 [HVO_2091] or HVO_RS18580 [HVO_2871] or HVO_RS00335 [HVO_B0070]

18. L-Alanine:glyoxylate aminotransferase, EC 2.6.1.44
   pyruvate + glycine <-> L-alanine zwitterion + glyoxylate  (intracellular)
   Genes: HVO_RS17600 [HVO_2671]

19. L-Alanine:2-oxoglutarate aminotransferase, EC 2.6.1.2
   pyruvate + L-glutamate <-> 2-oxoglutarate + L-alanine zwitterion  (intracellular)
   Genes: HVO_RS17600 [HVO_2671] or HVO_RS09360 [HVO_0973] or HVO_RS12410 [HVO_1604]

20. L-Alanine:NAD+ oxidoreductase (deaminating), EC 1.4.1.1
   H2O + L-alanine zwitterion + NAD(+) <-> H(+) + NADH(2-) + NH4(+) + pyruvate  (intracellular)
   Genes: HVO_RS17600 [HVO_2671]

21. Succinate-semialdehyde:NAD+ oxidoreductase, EC 1.2.1.16, 1.2.1.24
   2 H(+) + NADH(2-) + succinate(2-) <-> 4-oxobutanoate + H2O + NAD(+)  (intracellular)
   Genes: HVO_RS00330 [HVO_B0069]

22. (S)-1-pyrroline-5-carboxylate:NAD+ oxidoreductase, EC 1.5.1.-, 1.5.1.12
   2 H2O + (S)-1-pyrroline-5-carboxylate + NAD(+) <-> H(+) + NADH(2-) + L-glutamate  (intracellular)

23. L-Glutamate:ammonia ligase (ADP-forming), EC 6.3.1.2
   H(+) + L-glutamine zwitterion + ADP + phosphate <-> NH4(+) + ATP + L-glutamate  (intracellular)
   Genes: glnA [HVO_0239] or MetaCyc_GCOK_243_MONOMER

24. L-glutamine:D-fructose-6-phosphate isomerase (deaminating), EC 2.6.1.16
   L-glutamine zwitterion + beta-D-fructofuranose 6-phosphate(2-) <-> 2-ammonio-2-deoxy-D-glucopyranose 6-phosphate(1-) + L-glutamate  (intracellular)
   Genes: glmS [HVO_A0594] or HVO_RS15255 [HVO_2194] or MetaCyc_GCOK_3614_MONOMER

25. L-Glutamine amidohydrolase, EC 1.4.1.13, 1.4.7.1, 3.5.1.2, 3.5.1.38, 4.3.3.6, 6.3.5.4, 6.3.5.5
   H2O + L-glutamine zwitterion <-> NH4(+) + L-glutamate  (intracellular)
   Genes: glnA [HVO_0239] or MetaCyc_GCOK_3221_MONOMER or MetaCyc_GCOK_1054_MONOMER or MetaCyc_GCOK_874_MONOMER or MetaCyc_GCOK_2364_MONOMER or MetaCyc_GCOK_2511_MONOMER

26. Succinate-semialdehyde:NADP+ oxidoreductase, EC 1.2.1.16, 1.2.1.79
   2 H(+) + succinate(2-) + NADPH <-> 4-oxobutanoate + H2O + NADP(+)  (intracellular)
   Genes: HVO_RS00330 [HVO_B0069] or MetaCyc_GCOK_3726_MONOMER

27. L-alanine:oxaloacetate aminotransferase, EC 2.6.1.12
   pyruvate + L-aspartate(1-) <-> L-alanine zwitterion + oxaloacetate  (intracellular)
   Genes: HVO_RS17600 [HVO_2671]

28. L-Citrulline:L-aspartate ligase (AMP-forming), EC 6.3.4.5
   H(+) + diphosphate(3-) + AMP + (N(omega)-L-arginino)succinate(1-) <-> L-citrulline zwitterion + ATP + L-aspartate(1-)  (intracellular)
   Genes: HVO_RS04940 [HVO_0049] or MetaCyc_GCOK_49_MONOMER

29. 2-(Nomega-L-arginino)succinate arginine-lyase (fumarate-forming), EC 4.3.2.1
   L-argininium(1+) + fumarate(2-) <-> (N(omega)-L-arginino)succinate(1-)  (intracellular)
   Genes: argH [HVO_0048] or MetaCyc_GCOK_48_MONOMER

Subsystem: Alanine, aspartate and glutamate metabolism